SRR9222279.asm1 (Gibbons-Lab/2021_microbiome_course_data): Oxidative Phosphorylation
Organism: an organism or community that the file does not name
18 reactions and 18 genes.
The model file names no subsystems; reactions are grouped by the subsystem or pathway that their identifiers have in BiGG, VMH, KEGG or MetaCyc, so a group may be only a fragment of its pathway.

1. ATP synthase (four protons for one ATP) (periplasm) (ATPS4rpp), EC 3.6.3.14
   ADP [cytosol] + 4 H+ [periplasm] + Phosphate [cytosol] <-> ATP [cytosol] + H2O [cytosol] + 3 H+ [cytosol]
   Genes: (k141_29_108 and k141_29_112 and k141_29_113) or (k141_29_108 and k141_29_111 and k141_29_112 and k141_29_113)

2. Calcium transport via ABC system (CA2abc), EC 3.6.3.8
   ATP [cytosol] + Calcium [extracellular space] + H2O [cytosol] -> ADP [cytosol] + Calcium [cytosol] + H+ [cytosol] + Phosphate [cytosol]
   Genes: k141_28_50 or k141_34_13

3. Hydrogenase (ubiquinone-8: 2 protons) (periplasm) (HYD1pp)
   Hydrogen [cytosol] + 2 H+ [cytosol] + Ubiquinone-8 [cytosol] -> 2 H+ [periplasm] + Ubiquinol-8 [cytosol]

4. L-Lactate dehydrogenase (ubiquinone) (L_LACD2), EC 1.1.2.3
   L-Lactate + Ubiquinone-8 -> Pyruvate + Ubiquinol-8  (cytosol)
   Genes: k141_29_185

5. Pyruvate oxidase (POX)
   H2O + Pyruvate + Ubiquinone-8 -> Acetate + CO2 + Ubiquinol-8  (cytosol)
   Genes: k141_28_166

6. NADH dehydrogenase (ubiquinone-8 ) (NADH5)
   H+ + NADH + Ubiquinone-8 -> NAD+ + Ubiquinol-8  (cytosol)
   Genes: k141_16_51

7. NAD transhydrogenase (NADTRHD), EC 1.6.1.1, 1.6.1.2, 1.6.1.3
   NAD+ + NADPH -> NADH + NADP+  (cytosol)
   Genes: k141_29_177

8. Nitrite Reductase (NADH) (NTRIR2x), EC 1.7.1.15, 1.7.1.4
   5 H+ + 3 NADH + Nitrite -> 2 H2O + 3 NAD+ + Ammonium  (cytosol)
   Genes: k141_28_23

9. Quinol monooxygenase (Ubiquinol-8) (QMO2)
   2 O2 + Ubiquinol-8 -> 2 H+ + 2 Superoxide anion + Ubiquinone-8  (cytosol)

10. NAD(P) transhydrogenase (THD2), EC 1.6.1.1
   2 H+ [extracellular space] + NADH [cytosol] + NADP+ [cytosol] -> 2 H+ [cytosol] + NAD+ [cytosol] + NADPH [cytosol]
   Genes: k141_30_76

11. NAD(P) transhydrogenase (periplasm) (THD2pp), EC 1.6.1.1
   2 H+ [periplasm] + NADH [cytosol] + NADP+ [cytosol] -> 2 H+ [cytosol] + NAD+ [cytosol] + NADPH [cytosol]
   Genes: k141_29_177

12. Thioredoxin reductase (NADPH) (TRDR), EC 1.6.4.5, 1.8.1.9
   H+ + NADPH + Oxidized thioredoxin -> NADP+ + Reduced thioredoxin  (cytosol)
   Genes: k141_10_165 or k141_10_316 or k141_16_23 or k141_16_25 or k141_29_27 or k141_30_76 or (k141_10_165 and k141_10_316) or (k141_10_316 and k141_16_23) or (k141_10_316 and k141_29_27) or (k141_16_23 and k141_16_25) or (k141_10_165 and k141_10_316 and k141_16_25)

13. Cytochrome oxidase bd (menaquinol-8: 2 protons) (periplasm) (CYTBD2pp)
   2 H+ [cytosol] + Menaquinol 8 [cytosol] + 0.5 O2 [cytosol] -> H2O [cytosol] + 2 H+ [periplasm] + Menaquinone 8 [cytosol]
   Genes: k141_24_82

14. L-Lactate dehydrogenase (menaquinone) (L_LACD3), EC 1.1.2.3
   L-Lactate + Menaquinone 8 -> Menaquinol 8 + Pyruvate  (cytosol)
   Genes: k141_29_185

15. NADH dehydrogenase (menaquinone-8 & 0 protons) (NADH10)
   H+ + Menaquinone 8 + NADH -> Menaquinol 8 + NAD+  (cytosol)
   Genes: k141_16_51

16. NADPH Quinone Reductase (Menaquinone-8) (NADPHQR3)
   H+ + Menaquinone 8 + NADPH -> Menaquinol 8 + NADP+  (cytosol)
   Genes: k141_30_76

17. NADH dehydrogenase (demethylmenaquinone-8 & 0 protons) (NADH9)
   2-Demethylmenaquinone 8 + H+ + NADH -> 2-Demethylmenaquinol 8 + NAD+  (cytosol)
   Genes: k141_16_51

18. Tetrathionate Dehydrogenase Demethylmenaquinol 8 periplasm (TETDHpp2)
   2-Demethylmenaquinol 8 [cytosol] + Tetrathionate [periplasm] -> 2-Demethylmenaquinone 8 [cytosol] + 2 H+ [periplasm] + 2 Thiosulfate [periplasm]